Phenylalanine, tyrosine and tryptophan biosynthesis in Homo sapiens
Subsystem of blankName (saracardoso/Metabolic_Models), a genome-scale metabolic model of Homo sapiens. It holds 106 reactions and 109 genes.

1. MAR03940, EC 1.14.16.1
   O2 + phenylalanine + tetrahydrobiopterin -> dihydrobiopterin + H2O + tyrosine  (cytosol)
   Genes: PAH
   Evidence: PMID 3298976, 4074362
   KEGG R01795; MetaNetX MNXR102632, MNXR107174 Closed in the default model.

2. MAR06728, EC 1.14.16.2
   O2 + tetrahydrobiopterin + tyrosine -> dihydrobiopterin + H2O + L-dopa  (cytosol)
   Genes: TH
   KEGG R01815; MetaNetX MNXR107188 Closed in the default model.

3. MAR06730, EC 2.1.1.6
   L-dopa + SAM -> 3-O-methyldopa + H+ + SAH  (cytosol)
   Genes: COMT or LRRC51 or TOMT
   Evidence: PMID 12075857
   MetaNetX MNXR103612 Closed in the default model.

4. MAR06731, EC 4.1.1.28
   H+ + L-dopa -> CO2 + dopamine  (cytosol)
   Genes: DDC
   Rhea 12273, 12272; KEGG R02080; MetaNetX MNXR107302

5. MAR06734
   H2O + salsolinol <-> acetaldehyde + dopamine  (cytosol)
   Evidence: PMID 8891913, 10556560, 8891913, 10556560, 8891913, 10556560
   MetaNetX MNXR103573

6. MAR06765
   3-methoxytyramine + acetaldehyde -> H2O + N-methylsalsolinol  (cytosol)
   Evidence: PMID 8891913, 10556560, 8891913, 8891913, 10556560, 10556560
   MetaNetX MNXR103579 Closed in the default model.

7. MAR06738
   H2O + salsolinol-1-carboxylate <-> dopamine + pyruvate  (cytosol)
   Evidence: PMID 10556560, 10556560, 8891914, 8891914, 8891914, 10556560
   MetaNetX MNXR103574

8. MAR06741, EC 1.14.17.1
   ascorbate + dopamine + O2 -> dehydroascorbic acid + H2O + noradrenaline  (cytosol)
   Genes: DBH
   KEGG R02535; MetaNetX MNXR97750 Closed in the default model.

9. MAR06742
   4,6,7-trihydroxy-1,2,3,4-tetrahydroisoquinoline + H2O <-> formaldehyde + noradrenaline  (cytosol)
   Evidence: PMID 8891913
   MetaNetX MNXR103619

10. MAR06743, EC 2.1.1.28
   noradrenaline + SAM -> adrenaline + H+ + SAH  (cytosol)
   Genes: PNMT
   KEGG R02533; MetaNetX MNXR107565

11. MAR06745, EC 1.4.3.4
   adrenaline + H2O + O2 -> 3,4-dihydroxymandelaldehyde + H2O2 + methylamine  (cytosol)
   Genes: MAOB or MAOA
   KEGG R02919; MetaNetX MNXR107825

12. MAR06753, EC 1.2.1.5
   3,4-dihydroxymandelaldehyde + H2O + NAD+ -> 3,4-dihydroxymandelate + 2 H+ + NADH  (cytosol)
   Genes: ALDH3B1 or ALDH3A1 or ALDH3B2 or ALDH1A3
   Evidence: PMID 10424772, 11958479, 3466164
   KEGG R04882; MetaNetX MNXR109188, MNXR94840 Closed in the default model.

13. MAR06755, EC 2.1.1.6
   3,4-dihydroxymandelate + SAM <-> H+ + SAH + vanillylmandelate  (cytosol)
   Genes: COMT or LRRC51 or TOMT
   KEGG R04887; MetaNetX MNXR109193

14. MAR06754, EC 1.2.1.5
   3,4-dihydroxymandelaldehyde + H2O + NADP+ -> 3,4-dihydroxymandelate + 2 H+ + NADPH  (cytosol)
   Genes: ALDH3B1 or ALDH3A1 or ALDH3B2 or ALDH1A3
   Evidence: PMID 11790142, 12604221
   KEGG R04883; MetaNetX MNXR109189, MNXR94841

15. MAR06756, EC 1.1.1.1
   3,4-dihydroxymandelaldehyde + H+ + NADH <-> 3,4-dihydroxyphenylethyleneglycol + NAD+  (cytosol)
   Genes: ADHFE1 or ADH6 or ADH1A or ADH7 or ADH1B or ADH5 or ADH4 or ADH1C
   Rhea 31150, 31147; KEGG R04880; MetaNetX MNXR94833

16. MAR06746, EC 2.1.1.6
   adrenaline + SAM -> H+ + L-metanephrine + SAH  (cytosol)
   Genes: COMT or LRRC51 or TOMT
   KEGG R02920; MetaNetX MNXR107826

17. MAR06747, EC 1.4.3.4
   H2O + L-metanephrine + O2 -> 3-methoxy-4-hydroxyphenylglycolaldehyde + H2O2 + methylamine  (cytosol)
   Genes: MAOB or MAOA
   KEGG R04894; MetaNetX MNXR109199 Closed in the default model.

18. MAR06748, EC 1.2.1.5
   3-methoxy-4-hydroxyphenylglycolaldehyde + H2O + NAD+ -> 2 H+ + NADH + vanillylmandelate  (cytosol)
   Genes: ALDH3B1 or ALDH3A1 or ALDH3B2 or ALDH1A3
   Evidence: PMID 17379813, 18621017
   KEGG R04891; MetaNetX MNXR109196, MNXR94928 Closed in the default model.

19. MAR06749, EC 1.2.1.5
   3-methoxy-4-hydroxyphenylglycolaldehyde + H2O + NADP+ -> 2 H+ + NADPH + vanillylmandelate  (cytosol)
   Genes: ALDH3B1 or ALDH3A1 or ALDH3B2 or ALDH1A3
   Evidence: PMID 17379813, 18621017
   KEGG R04892; MetaNetX MNXR109197, MNXR94929 Closed in the default model.

20. MAR06750, EC 2.1.1.6
   noradrenaline + SAM -> H+ + normetanephrine + SAH  (cytosol)
   Genes: COMT or LRRC51 or TOMT
   KEGG R02534; MetaNetX MNXR104267

21. MAR06751, EC 1.4.3.4
   H2O + normetanephrine + O2 -> 3-methoxy-4-hydroxyphenylglycolaldehyde + H+ + H2O2 + NH3  (cytosol)
   Genes: MAOB or MAOA
   KEGG R04893; MetaNetX MNXR101405, MNXR109198 Closed in the default model.

22. MAR06752, EC 1.4.3.4
   H2O + noradrenaline + O2 -> 3,4-dihydroxymandelaldehyde + H+ + H2O2 + NH3  (cytosol)
   Genes: MAOB or MAOA
   KEGG R02532; MetaNetX MNXR94988

23. MAR06758, EC 1.4.3.4, 1.4.3.6, 1.4.3.21, 1.4.3.22
   dopamine + H2O + O2 -> 3,4-dihydroxyphenylacetaldehyde + H+ + H2O2 + NH3  (cytosol)
   Genes: AOC1 or MAOB or AOC3 or AOC2 or MAOA
   KEGG R04300; MetaNetX MNXR94989

24. MAR06760, EC 1.2.1.5
   3,4-dihydroxyphenylacetaldehyde + H2O + NAD+ -> 3,4-dihydroxyphenylacetate + 2 H+ + NADH  (cytosol)
   Genes: ALDH3B1 or ALDH3A1 or ALDH3B2 or ALDH1A3
   KEGG R03300; MetaNetX MNXR94831 Closed in the default model.

25. MAR06762, EC 2.1.1.6
   3,4-dihydroxyphenylacetate + SAM -> H+ + homovanillate + SAH  (cytosol)
   Genes: COMT or LRRC51 or TOMT
   KEGG R03304; MetaNetX MNXR108084

26. MAR06761, EC 1.2.1.5
   3,4-dihydroxyphenylacetaldehyde + H2O + NADP+ -> 3,4-dihydroxyphenylacetate + 2 H+ + NADPH  (cytosol)
   Genes: ALDH3B1 or ALDH3A1 or ALDH3B2 or ALDH1A3
   KEGG R03302; MetaNetX MNXR94839

27. MAR06763, EC 2.1.1.6
   dopamine + SAM -> 3-methoxytyramine + H+ + SAH  (cytosol)
   Genes: COMT or LRRC51 or TOMT
   KEGG R04301; MetaNetX MNXR97752

28. MAR06764, EC 1.4.3.4
   3-methoxytyramine + H2O + O2 -> 3-methoxy-4-hydroxyphenylacetaldehyde + H+ + H2O2 + NH3  (cytosol)
   Genes: MAOB or MAOA
   KEGG R04890; MetaNetX MNXR94931 Closed in the default model.

29. MAR06766, EC 1.2.1.5
   3-methoxy-4-hydroxyphenylacetaldehyde + H2O + NAD+ -> 2 H+ + homovanillate + NADH  (cytosol)
   Genes: ALDH3B1 or ALDH3A1 or ALDH3B2 or ALDH1A3
   Evidence: PMID 17379813, 18621017
   KEGG R04888; MetaNetX MNXR109194, MNXR94912 Closed in the default model.

30. MAR06767, EC 1.2.1.5
   3-methoxy-4-hydroxyphenylacetaldehyde + H2O + NADP+ -> 2 H+ + homovanillate + NADPH  (cytosol)
   Genes: ALDH3B1 or ALDH3A1 or ALDH3B2 or ALDH1A3
   Evidence: PMID 1898068
   KEGG R04889; MetaNetX MNXR105380, MNXR109195 Closed in the default model.

31. MAR06808, EC 1.11.1.7
   dopamine + H2O2 -> dopamine-O-quinone + 2 H2O  (cytosol)
   Genes: PRDX6 or EPX or PXDN or PXDNL or LPO
   Evidence: PMID 9164836
   MetaNetX MNXR103787

32. MAR06811, EC 2.5.1.18
   5-S-glutathionyl-dopamine <-> dopamine-O-quinone + GSH  (cytosol)
   Genes: MGST1 or GSTO2 or GSTP1 or MGST2 or GSTT2 or GSTZ1 or GSTT2B or GSTM1 or GSTM5 or GSTM3 or MGST3 or GSTO1 or HPGDS or GSTM4 or GSTA4 or GSTA3 or GSTA5 or GSTK1 or GSTM2 or GSTA1 or GSTA2
   Evidence: PMID 9164836, 10903891
   MetaNetX MNXR103648

33. MAR06813, EC 1.11.1.7, 1.11.1.8, 1.11.2.2
   dopamine-O-quinone + H2O2 -> dopaminochrome + H+ + 2 H2O  (cytosol)
   Genes: MPO or TPO or PRDX6 or EPX or LPO Closed in the default model.

34. MAR06817, EC 1.6.5.5
   dopaminochrome + H+ + NADPH <-> leukoaminochrome + NADP+  (cytosol)
   Genes: CRYZ
   Evidence: PMID 9164836
   MetaNetX MNXR103695

35. MAR06883, EC 2.5.1.18
   5-S-glutathionyl-L-dopa <-> GSH + L-dopaquinone  (cytosol)
   Genes: MGST1 or GSTO2 or GSTP1 or MGST2 or GSTT2 or GSTZ1 or GSTT2B or GSTM1 or GSTM5 or GSTM3 or MGST3 or GSTO1 or HPGDS or GSTM4 or GSTA4 or GSTA3 or GSTA5 or GSTK1 or GSTM2 or GSTA1 or GSTA2
   Evidence: PMID 10903891, 10903891, 10903891, 10903891
   MetaNetX MNXR103572

36. MAR06876
   2-carboxy-2,3-dihydro-5,6-dihydroxyindole + L-dopaquinone -> L-dopa + L-dopachrome  (cytosol)
   Evidence: PMID 11744399
   KEGG R03672; MetaNetX MNXR108328 Closed in the default model.

37. MAR06888, EC 5.3.3.12
   L-dopachrome -> 5,6-dihydroxyindole-2-carboxylate  (cytosol)
   Genes: DCT
   Rhea 13042, 13041; KEGG R03673; MetaNetX MNXR108329 Closed in the default model.

38. MAR06729, EC 1.14.18.1
   2 H+ + O2 + tyrosine -> H2O + L-dopa  (cytosol)
   Genes: TYR
   KEGG R00731; MetaNetX MNXR106657 Closed in the default model.

39. MAR06768, EC 2.6.1.1, 2.6.1.5, 2.6.1.57
   AKG + tyrosine -> 4-hydroxyphenylpyruvate + glutamate  (cytosol)
   Genes: GOT1 or GOT2 or TAT
   Evidence: PMID 15865, 3207426, 4396841, 7719646, 7999802
   KEGG R00734; MetaNetX MNXR105000

40. MAR06772, EC 1.13.11.27
   4-hydroxyphenylpyruvate + O2 -> CO2 + homogentisate  (cytosol)
   Genes: HPD
   Evidence: PMID 2014797, 3037254, 4627454
   Rhea 16190, 16189; KEGG R02521; MetaNetX MNXR94843 Closed in the default model.

41. MAR06774, EC 1.13.11.5
   homogentisate + O2 -> 4-maleylacetoacetate + H+  (cytosol)
   Genes: HGD
   Evidence: PMID 7705358, 9244427
   Rhea 15450, 15449; KEGG R02519; MetaNetX MNXR100628

42. MAR06776, EC 5.2.1.2
   4-maleylacetoacetate -> fumarylacetoacetate  (cytosol)
   Genes: GSTZ1
   KEGG R03181; MetaNetX MNXR101325

43. MAR06778, EC 3.7.1.2
   fumarylacetoacetate + H2O -> acetoacetate + fumarate + H+  (cytosol)
   Genes: FAH
   Evidence: PMID 8364576
   Rhea 10245, 10244; KEGG R01364; MetaNetX MNXR99706

44. MAR06782, EC 1.1.1.222, 1.1.1.237
   4-hydroxyphenylpyruvate + H+ + NADH -> 4-hydroxyphenyllactate + NAD+  (cytosol)
   KEGG R03336; MetaNetX MNXR94842 Closed in the default model.

45. MAR06783
   4-hydroxyphenyllactate -> 4-coumarate + H2O  (cytosol)
   KEGG R08766; MetaNetX MNXR104661 Closed in the default model.

46. MAR06784, EC 6.2.1.12
   4-coumarate + ATP + CoA -> 4-coumaroyl-CoA + AMP + PPi  (cytosol)
   KEGG R01616; MetaNetX MNXR94998

47. MAR06785
   4-coumaroyl-CoA + CoA + H2O + NAD+ -> 4-hydroxybenzoyl-CoA + acetyl-CoA + H+ + NADH  (cytosol)
   KEGG R08767; MetaNetX MNXR95010

48. MAR06786, EC 3.1.2.23
   4-hydroxybenzoyl-CoA + H2O -> 4-hydroxybenzoate + CoA + H+  (cytosol)
   Rhea 11949, 11948; KEGG R01301; MetaNetX MNXR95011

49. MAR04222, EC 2.6.1.7
   4-hydroxy-2-quinolinecarboxylic acid + glutamate + H2O <-> AKG + kynurenine  (cytosol)
   Genes: AADAT or KYAT3 or KYAT1
   Evidence: PMID 10756023, 10756023

50. MAR04244, EC 2.6.1.7
   3-hydroxy-L-kynurenine + AKG -> 4-(2-amino-3-hydroxyphenyl)-2,4-dioxobutanoate + glutamate  (cytosol)
   Genes: AADAT or KYAT3 or KYAT1
   Evidence: PMID 1017797
   KEGG R04171; MetaNetX MNXR108708, MNXR94895 Closed in the default model.

51. MAR04245
   4-(2-amino-3-hydroxyphenyl)-2,4-dioxobutanoate -> H2O + xanthurenate  (cytosol)
   Evidence: PMID 18124509, 6027578
   Rhea 65893, 65892; KEGG R03954; MetaNetX MNXR105360, MNXR108552 Closed in the default model.

52. MAR04246, EC 2.6.1.7
   3-hydroxy-L-kynurenine + AKG <-> glutamate + H2O + xanthurenate  (cytosol)
   Genes: AADAT or KYAT3 or KYAT1
   Evidence: PMID 10559215, 8908429

53. MAR06725, EC 2.6.1.1, 2.6.1.5, 2.6.1.57
   AKG + phenylalanine <-> glutamate + phenylpyruvate  (cytosol)
   Genes: GOT1 or GOT2 or TAT
   KEGG R00694; MetaNetX MNXR102631

54. MAR06726, EC 1.13.11.27
   O2 + phenylpyruvate -> 2-hydroxyphenylacetate + CO2  (cytosol)
   Genes: HPD
   KEGG R01372

55. MAR04220, EC 1.14.13.9
   3-hydroxy-L-kynurenine + H2O + NADP+ <-> H+ + kynurenine + NADPH + O2  (cytosol)
   Genes: KMO
   Rhea 20548, 20545; KEGG R01960; MetaNetX MNXR100947

56. MAR04224, EC 3.7.1.3
   H2O + kynurenine -> alanine + anthranilate + H+  (cytosol)
   Genes: KYNU
   Evidence: PMID 12850267, 2243296, 2732805, 377059, 501446, 6027578, 6466295
   KEGG R00987; MetaNetX MNXR100946

57. MAR06720
   2 H+ + kynurenine + UDP-glucuronate -> 3-hydroxykynurenine-O-beta-D-glucoside + UDP  (cytosol)

58. MAR06721, EC 3.5.4.-
   3-hydroxykynurenine-O-beta-D-glucoside + NADH -> 4-(2-amino-3-hydroxyphenyl)-4-oxobutanoic acid-O-glucoside + NAD+ + NH3  (cytosol)
   Evidence: PMID 10409626
   MetaNetX MNXR103675

59. MAR06770, EC 1.4.3.2
   H2O + O2 + tyrosine -> 4-hydroxyphenylpyruvate + H+ + H2O2 + NH3  (cytosol)
   Genes: IL4I1
   Evidence: PMID 15865, 3207426, 4396841, 7719646, 7999802
   KEGG R00729; MetaNetX MNXR104995

60. MAR06787, EC 4.1.1.28
   H+ + tyrosine -> CO2 + tyramine  (cytosol)
   Genes: DDC
   KEGG R00736; MetaNetX MNXR104990

61. MAR06789, EC 1.4.3.4, 1.4.3.21
   H2O + O2 + tyramine -> 4-hydroxyphenylacetaldehyde + H+ + H2O2 + NH3  (cytosol)
   Genes: AOC1 or MAOB or AOC3 or AOC2 or MAOA
   KEGG R02382; MetaNetX MNXR104996

62. MAR06790, EC 1.2.1.5
   4-hydroxyphenylacetaldehyde + H2O + NAD+ -> 4-hydroxyphenylacetate + 2 H+ + NADH  (cytosol)
   Genes: ALDH3B1 or ALDH3A1 or ALDH3B2 or ALDH1A3
   KEGG R02695; MetaNetX MNXR95004 Closed in the default model.

63. MAR06791, EC 1.2.1.5
   4-hydroxyphenylacetaldehyde + H2O + NADP+ -> 4-hydroxyphenylacetate + 2 H+ + NADPH  (cytosol)
   Genes: ALDH3B1 or ALDH3A1 or ALDH3B2 or ALDH1A3
   KEGG R02697; MetaNetX MNXR95016

64. MAR06874, EC 1.14.18.1
   O2 + tyrosine -> H2O + L-dopaquinone  (cytosol)
   Genes: TYR
   KEGG R02078; MetaNetX MNXR107301 Closed in the default model.

65. MAR04214, EC 1.13.11.11, 1.13.11.52
   O2 + tryptophan -> L-formylkynurenine  (cytosol)
   Genes: IDO1 or TDO2 or IDO2
   Evidence: PMID 10564724, 446865, 7514170
   KEGG R00678; MetaNetX MNXR104944

66. MAR04216, EC 3.5.1.49, 3.5.1.9
   H2O + L-formylkynurenine -> formate + H+ + kynurenine  (cytosol)
   Genes: AFMID
   KEGG R01958; MetaNetX MNXR99596 Closed in the default model.

67. MAR04218, EC 3.7.1.3
   H2O + L-formylkynurenine -> alanine + formylanthranilate + H+  (cytosol)
   Genes: KYNU
   Evidence: PMID 11354681, 162555, 17334708, 1772066
   KEGG R03936; MetaNetX MNXR101060, MNXR108539

68. MAR04219, EC 3.5.1.9
   formylanthranilate + H2O -> anthranilate + formate + H+  (cytosol)
   Genes: AFMID
   Evidence: PMID 4140137, 4190298
   KEGG R00988; MetaNetX MNXR105316, MNXR106774

69. MAR04225, EC 3.7.1.3
   3-hydroxy-L-kynurenine + H2O -> 3-hydroxyanthranilate + alanine  (cytosol)
   Genes: KYNU
   KEGG R02668; MetaNetX MNXR100656

70. MAR04231, EC 4.1.1.45
   2-amino-3-carboxymuconate semialdehyde + H+ -> 2-aminomuconate semialdehyde + CO2  (cytosol)
   Genes: ACMSD
   Evidence: PMID 12140278
   KEGG R04323; MetaNetX MNXR102410

71. MAR04232
   2-aminomuconate semialdehyde <-> H+ + H2O + picolinic acid  (cytosol)
   Evidence: PMID 9291104
   MetaNetX MNXR103449

72. MAR04233, EC 1.2.1.32
   2-aminomuconate semialdehyde + H2O + NAD+ -> 2-aminomuconate + 2 H+ + NADH  (cytosol)
   KEGG R03889; MetaNetX MNXR95796 Closed in the default model.

73. MAR04235, EC 1.5.1.-
   2-aminomuconate + H2O + NADPH -> 2-oxoadipate + NADP+ + NH3  (cytosol)
   KEGG R01938; MetaNetX MNXR95807 Closed in the default model.

74. MAR04242, EC 1.3.8.6
   glutaryl-CoA + H+ + ubiquinone -> CO2 + crotonyl-CoA + ubiquinol  (mitochondria)
   Genes: GCDH
   Evidence: PMID 3081514
   KEGG R02487; MetaNetX MNXR100293 Closed in the default model.

75. MAR04243, EC 1.3.8.6
   FAD + glutaryl-CoA + H+ -> CO2 + crotonyl-CoA + FADH2  (mitochondria)
   Genes: GCDH
   KEGG R02487 Closed in the default model.

76. MAR06707, EC 4.1.1.28
   H+ + tryptophan -> CO2 + tryptamine  (cytosol)
   Genes: DDC
   KEGG R00685; MetaNetX MNXR101250

77. MAR06713, EC 1.4.3.4, 1.4.3.22
   H2O + O2 + tryptamine -> H+ + H2O2 + indole-3-acetaldehyde + NH3  (cytosol)
   Genes: AOC1 or MAOB or MAOA
   KEGG R02173; MetaNetX MNXR104952

78. MAR06714, EC 1.2.1.3
   H2O + indole-3-acetaldehyde + NAD+ -> 2 H+ + indoleacetate + NADH  (cytosol)
   Genes: ALDH3A2 or ALDH2 or ALDH1B1 or ALDH9A1 or ALDH7A1
   KEGG R02678; MetaNetX MNXR95744

79. MAR06716, EC 1.13.11.52
   5-hydroxy-L-tryptophan + O2 -> 5-hydroxy-N-formylkynurenine  (cytosol)
   Genes: IDO1 or IDO2
   KEGG R02702; MetaNetX MNXR107677

80. MAR06717, EC 3.5.1.9
   5-hydroxy-N-formylkynurenine + H2O -> 5-hydroxykynurenine + formate + H+  (cytosol)
   Genes: AFMID
   KEGG R04911; MetaNetX MNXR109212

81. MAR06718, EC 4.1.1.28
   5-hydroxykynurenine + H+ -> 5-hydroxykynurenamine + CO2  (cytosol)
   Genes: DDC
   KEGG R04909; MetaNetX MNXR109210

82. MAR06719, EC 1.4.3.4
   5-hydroxykynurenamine + O2 -> 4,6-dihydroxyquinoline + H+ + H2O2 + NH3  (cytosol)
   Genes: MAOB or MAOA
   KEGG R04908; MetaNetX MNXR109209, MNXR95086

83. MAR06736, EC 2.1.1.6
   salsolinol + SAM -> H+ + N-methylsalsolinol + SAH  (cytosol)
   Genes: COMT or LRRC51 or TOMT
   Evidence: PMID 10556560, 8891913, 10556560, 8891913, 10556560, 8891913, 10556560, 8891913
   MetaNetX MNXR103578 Closed in the default model.

84. MAR06740, EC 4.1.1.28
   salsolinol-1-carboxylate -> 1,2-dehydrosalsolinol + CO2 + 2 H+  (cytosol)
   Genes: DDC
   Evidence: PMID 10556560, 8891913, 10556560, 8891913, 10556560, 8891913, 10556560, 8891913
   MetaNetX MNXR103576

85. MAR06807
   6,7-dihydroxy-1,2,3,4-tetrahydroisoquinoline + H2O -> dopamine + formaldehyde  (cytosol)
   Evidence: PMID 8891913
   MetaNetX MNXR103617 Closed in the default model.

86. MAR06849, EC 1.97.1.10
   3,5-diiodo-L-thyronine + NADPH <-> 3-monoiodo-L-thyronine + iodide + NADP+  (endoplasmic reticulum)
   Genes: DIO2 or DIO1

87. MAR06841, EC 1.97.1.10
   3,5-diiodo-L-thyronine + iodide + NADP+ <-> NADPH + triiodothyronine  (endoplasmic reticulum)
   Genes: DIO2 or DIO1

88. MAR06875
   2-carboxy-2,3-dihydro-5,6-dihydroxyindole + H+ -> L-dopaquinone  (cytosol)
   Evidence: PMID 11744399
   KEGG R02962; MetaNetX MNXR107855 Closed in the default model.

89. MAR06877
   5-S-cysteinyldopa -> cysteine + L-dopaquinone  (cytosol)
   Evidence: PMID 8931873, 8819121, 8819121, 8931873, 8819121, 8931873
   KEGG R08848; MetaNetX MNXR112341 Closed in the default model.

90. MAR07628, EC 1.11.1.7
   O2 + phenylalanine -> 2-phenylacetamide + CO2 + H2O  (cytosol)
   Genes: PRDX6 or EPX or PXDN or PXDNL or LPO
   KEGG R00690; MetaNetX MNXR106645

91. MAR07756, EC 3.5.1.4
   2-phenylacetamide + H2O -> H+ + NH3 + phenylacetate  (cytosol)
   Genes: FAAH2
   KEGG R02540; MetaNetX MNXR95813

92. MAR08794
   ATP + CoA + phenylacetate -> AMP + phenylacetyl-CoA + PPi  (cytosol)
   KEGG R02539; MetaNetX MNXR102315

93. MAR08795
   glutamine + phenylacetyl-CoA -> CoA + phenylacetylglutamine  (cytosol)
   KEGG R02576; MetaNetX MNXR102611

94. MAR08796, EC 2.3.1.13
   glycine + phenylacetyl-CoA -> CoA + H+ + phenylacetylglycine  (cytosol)
   Genes: GLYAT
   Rhea 27851, 27850; KEGG R05841; MetaNetX MNXR102612 Closed in the default model.

95. MAR08539, EC 1.14.16.1
   O2 + phenylalanine + tetrahydrobiopterin -> 4alpha-hydroxytetrahydrobiopterin + tyrosine  (cytosol)
   Genes: PAH
   KEGG R07211; MetaNetX MNXR102633 Closed in the default model.

96. MAR06826, EC 1.97.1.10, 1.97.1.11
   3,3-diiodo-L-thyronine + iodide + NADP+ -> NADPH + triiodothyronine  (cytosol)
   Genes: DIO3 or DIO2 or DIO1 Closed in the default model.

97. MAR06854, EC 1.97.1.10
   iodide + NADP+ + triiodothyronine <-> NADPH + thyroxine  (cytosol)
   Genes: DIO2 or DIO1
   KEGG R03734; MetaNetX MNXR108382

98. MAR06829, EC 2.8.2.-
   3,3-diiodo-L-thyronine + PAPS -> 3,3-diiodo-L-thyronine-4-O-sulfate + H+ + PAP  (cytosol)
   Genes: NDST1 or UST or CHST10 or CHST8 or SULT4A1 or CHST5 or HS6ST1 or NDST4 or CHST4 or CHST7 or HS2ST1 or CHST9 or GAL3ST2 or NDST3 or NDST2 or HS6ST2 or SULT1B1 or CHST2 or GAL3ST3 or CHST6 or HS6ST3 or GAL3ST4 or SULT1C4 or SULT1C2
   Evidence: PMID 10199779, 9463486, 8767510, 11397879, 12039030
   MetaNetX MNXR103478 Closed in the default model.

99. MAR06831, EC 3.1.6.2
   3,3-diiodo-L-thyronine-4-O-sulfate + H2O -> 3,3-diiodo-L-thyronine + H+ + sulfate  (cytosol)
   Genes: STS
   Evidence: PMID 8767510, 2765556, 7263841, 11861502, 3988241
   MetaNetX MNXR103477 Closed in the default model.

100. MAR06834, EC 1.97.1.10
   3,3-diiodo-L-thyronine + iodide + NADP+ -> NADPH + reverse triiodthyronine  (cytosol)
   Genes: DIO2 or DIO1 Closed in the default model.

101. MAR06838, EC 2.8.2.-
   PAPS + reverse triiodthyronine -> 3,5,3-triiodothyronine-4-sulfate + H+ + PAP  (cytosol)
   Genes: SULT1B1 or SULT1C2
   Evidence: PMID 10199779, 9463486, 8767510, 11397879, 12039030
   MetaNetX MNXR103478

102. MAR06839, EC 3.1.6.2
   3,5,3-triiodothyronine-4-sulfate + H2O -> H+ + reverse triiodthyronine + sulfate  (cytosol)
   Genes: STS
   Evidence: PMID 3988241, 8767510, 2765556, 7263841, 11861502

103. MAR06844, EC 2.8.2.-
   3,5-diiodo-L-thyronine + PAPS -> 3,5-diiodo-L-thyronine-4-O-sulfate + H+ + PAP  (cytosol)
   Genes: SULT1B1 or SULT1C2
   Evidence: PMID 10199779, 9463486, 8767510, 11397879, 12039030
   MetaNetX MNXR103478

104. MAR06845, EC 3.1.6.2
   3,5-diiodo-L-thyronine-4-O-sulfate + H2O -> 3,5-diiodo-L-thyronine + H+ + sulfate  (cytosol)
   Genes: STS
   Evidence: PMID 3988241, 8767510, 2765556, 7263841, 11861502

105. MAR06850, EC 2.8.2.-
   3-monoiodo-L-thyronine + PAPS -> 3-monoiodo-L-thyronine-4-O-sulfate + H+ + PAP  (cytosol)
   Genes: SULT1B1 or SULT1C2
   Evidence: PMID 10199779, 9463486, 8767510, 11397879, 12039030
   MetaNetX MNXR103478

106. MAR06851, EC 3.1.6.2
   3-monoiodo-L-thyronine-4-O-sulfate + H2O -> 3-monoiodo-L-thyronine + H+ + sulfate  (cytosol)
   Genes: STS
   Evidence: PMID 3988241, 8767510, 2765556, 7263841, 11861502
   MetaNetX MNXR103480

Genes: PAH, IDO1, TDO2, IDO2, AFMID, KYNU, KMO, AADAT, KYAT3, KYAT1, ACMSD, GCDH, DDC, AOC1, MAOB, MAOA, ALDH3A2, ALDH2, ALDH1B1, ALDH9A1, ALDH7A1, GOT1, GOT2, TAT, HPD, TH, TYR, COMT, LRRC51, TOMT, DBH, PNMT, ALDH3B1, ALDH3A1, ALDH3B2, ALDH1A3, ADHFE1, ADH6, ADH1A, ADH7, ADH1B, ADH5, ADH4, ADH1C, AOC3, AOC2, IL4I1, HGD, GSTZ1, FAH, PRDX6, EPX, PXDN, PXDNL, LPO, MGST1, GSTO2, GSTP1, MGST2, GSTT2, GSTT2B, GSTM1, GSTM5, GSTM3, MGST3, GSTO1, HPGDS, GSTM4, GSTA4, GSTA3, GSTA5, GSTK1, GSTM2, GSTA1, GSTA2, MPO, TPO, CRYZ, DIO3, DIO2, DIO1, NDST1, UST, CHST10, CHST8, SULT4A1, CHST5, HS6ST1, NDST4, CHST4, CHST7, HS2ST1, CHST9, GAL3ST2, NDST3, NDST2, HS6ST2, SULT1B1, CHST2, GAL3ST3, CHST6, HS6ST3, GAL3ST4, SULT1C4, SULT1C2, STS, DCT, FAAH2, GLYAT